One subsystem of Path2Models BMID000000142174, a genome-scale metabolic model of Lactobacillus amylovorus (strain GRL 1118): 10 reactions and 9 genes.
The model assigns no subsystems; reactions are grouped by the KEGG pathway of their KEGG reaction, so a group may be only a fragment of its pathway. Arrows are two-way because the pipeline did not curate directions.

reaction | equation | compartment | EC | gene rule | PMID
sn-Glycero-3-phosphoethanolamine glycerophosphohydrolase | H2O + sn-glycero-3-phosphoethanolamine zwitterion ⇌ H(+) + ethanolamine + sn-glycerol 3-phosphate(2-) | intracellular | 3.1.4.2, 3.1.4.46 | LAB52_RS00545 [LAB52_00555] or LAB52_RS02650 [LAB52_02540] | -
acyl-CoA:sn-glycerol-3-phosphate 1-O-acyltransferase | CoA + 1-acyl-sn-glycerol 3-phosphate ⇌ acyl-CoA + sn-glycerol 3-phosphate(2-) | intracellular | 2.3.1.15 | plsY [LAB52_05675] or plsX [LAB52_06740] | -
acyl-CoA:1-acyl-sn-glycerol-3-phosphate 2-O-acyltransferase | a 1,2-diacylglycerol-3-phosphate + CoA ⇌ 1-acyl-sn-glycerol 3-phosphate + acyl-CoA | intracellular | 2.3.1.51 | LAB52_RS06425 [LAB52_06510] | -
sn-Glycerol-3-phosphate:NAD+ 2-oxidoreductase | H(+) + NADH(2-) + glycerone phosphate ⇌ sn-glycerol 3-phosphate(2-) + NAD(+) | intracellular | 1.1.1.261, 1.1.1.8, 1.1.1.94 | LAB52_RS03480 [LAB52_03345] | -
sn-Glycerol-3-phosphate:NADP+ 2-oxidoreductase | H(+) + NADPH + glycerone phosphate ⇌ NADP(+) + sn-glycerol 3-phosphate(2-) | intracellular | 1.1.1.261, 1.1.1.94 | LAB52_RS03480 [LAB52_03345] | -
sn-Glycero-3-phosphocholine glycerophosphohydrolase | H2O + L-alpha-glycerophosphocholine ⇌ H(+) + sn-glycerol 3-phosphate(2-) + choline | intracellular | 3.1.4.2, 3.1.4.46 | LAB52_RS00545 [LAB52_00555] or LAB52_RS02650 [LAB52_02540] | -
CDP-diacylglycerol:sn-glycerol-3-phosphate 3-phosphatidyltransferase | H(+) + CMP + 3-(3-sn-phosphatidyl)-sn-glycerol 1-phosphate ⇌ a CDP-diacylglycerol + sn-glycerol 3-phosphate(2-) | intracellular | 2.7.8.5 | pgsA [LAB52_03280] | -
CTP:phosphatidate cytidyltransferase | H(+) + diphosphate(3-) + a CDP-diacylglycerol ⇌ H(+) + a 1,2-diacylglycerol-3-phosphate + CTP(3-) | intracellular | 2.7.7.41 | LAB52_RS06390 [LAB52_06475] | -
CDP-diacylglycerol:phosphatidylglycerol 3-phosphatidyltransferase | H(+) + CMP + a cardiolipin ⇌ a CDP-diacylglycerol + sn-glycerol 3-phosphate(2-) | intracellular | 2.7.8.-, 2.7.8.5 | cls [LAB52_00645] or cls [LAB52_06345] | -
R07390 | alditol + a cardiolipin ⇌ 2 sn-glycerol 3-phosphate(2-) | intracellular | 2.7.8.- | cls [LAB52_00645] or cls [LAB52_06345] | -

Subsystem: Glycerophospholipid metabolism